EMBL GEMs Brevibacillus agri 5 2: Tyrosine, Tryptophan, and Phenylalanine Metabolism
Organism: Brevibacillus agri 5 2
21 reactions and 30 genes.
The model file names no subsystems; reactions are grouped by the subsystem or pathway that their identifiers have in BiGG, VMH, KEGG or MetaCyc, so a group may be only a fragment of its pathway.

1. 3-deoxy-D-arabino-heptulosonate 7-phosphate synthetase, EC 2.5.1.54
   D-Erythrose 4-phosphate + H2O + Phosphoenolpyruvate -> 2-Dehydro-3-deoxy-D-arabino-heptonate 7-phosphate + Phosphate  (cytosol)
   Genes: BA6348_RS10100 [WP_005828135_1]

2. 3-dehydroquinate synthase, EC 4.2.3.4
   2-Dehydro-3-deoxy-D-arabino-heptonate 7-phosphate -> 3-Dehydroquinate + Phosphate  (cytosol)
   Genes: aroB [WP_005831288_1]

3. 3-dehydroquinate dehydratase, irreversible, EC 4.2.1.10
   3-Dehydroquinate -> 3-Dehydroshikimate + H2O  (cytosol)
   Genes: WP_007785619.1

4. Shikimate dehydrogenase, EC 1.1.1.282
   3-Dehydroshikimate + H+ + NADPH <-> NADP+ + Shikimate  (cytosol)
   Genes: BA6348_RS19110 [WP_005833178_1]

5. Shikimate kinase, EC 2.7.1.71
   ATP + Shikimate -> ADP + H+ + Shikimate 5-phosphate  (cytosol)
   Genes: BA6348_RS17635 [WP_025843705_1]

6. 3-phosphoshikimate 1-carboxyvinyltransferase, EC 2.5.1.19
   Phosphoenolpyruvate + Shikimate 5-phosphate <-> 5-O-(1-Carboxyvinyl)-3-phosphoshikimate + Phosphate  (cytosol)
   Genes: WP_025843794.1

7. Chorismate synthase, EC 4.2.3.5
   5-O-(1-Carboxyvinyl)-3-phosphoshikimate -> Chorismate + Phosphate  (cytosol)
   Genes: aroC [WP_005831290_1]

8. Anthranilate synthase, EC 4.1.3.27
   Chorismate + L-Glutamine -> Anthranilate + L-Glutamate + H+ + Pyruvate  (cytosol)
   Genes: BA6348_RS03550 [WP_025846962_1] or (trpE [WP_005831284_1] and pabA [WP_005833684_1])

9. Anthranilate phosphoribosyltransferase, EC 2.4.2.18
   Anthranilate + 5-Phospho-alpha-D-ribose 1-diphosphate -> Diphosphate + N-(5-Phospho-D-ribosyl)anthranilate  (cytosol)
   Genes: trpD [WP_005831282_1]

10. Phosphoribosylanthranilate isomerase (irreversible), EC 5.3.1.24
   N-(5-Phospho-D-ribosyl)anthranilate -> 1-(2-Carboxyphenylamino)-1-deoxy-D-ribulose 5-phosphate  (cytosol)
   Genes: WP_005831278.1

11. Indole-3-glycerol-phosphate synthase, EC 4.1.1.48
   1-(2-Carboxyphenylamino)-1-deoxy-D-ribulose 5-phosphate + H+ -> C'-(3-Indolyl)-glycerol 3-phosphate + CO2 + H2O  (cytosol)
   Genes: trpC [WP_007785428_1]

12. Tryptophan synthase (indoleglycerol phosphate), EC 4.2.1.20
   C'-(3-Indolyl)-glycerol 3-phosphate + L-Serine -> Glyceraldehyde 3-phosphate + H2O + L-Tryptophan  (cytosol)
   Genes: WP_005831276.1 and WP_025843792.1

13. Tryptophan synthase (indoleglycerol phosphate), EC 4.2.1.20
   C'-(3-Indolyl)-glycerol 3-phosphate -> Glyceraldehyde 3-phosphate + Indole  (cytosol)
   Genes: WP_025843792.1

14. Tryptophan synthase (indole), EC 4.2.1.20
   Indole + L-Serine -> H2O + L-Tryptophan  (cytosol)
   Genes: trpB [WP_005828216_1] or WP_005831276.1

15. Phenylalanine transaminase, EC 2.6.1.9
   2-Oxoglutarate + L-Phenylalanine <-> L-Glutamate + Phenylpyruvate  (cytosol)
   Genes: WP_005829917.1 or hisC [WP_005831272_1] or pdxR [WP_005831633_1] or WP_007787443.1 or WP_025843915.1 or BA6348_RS07160 [WP_025844052_1] or WP_025845552.1 or WP_025845840.1 or WP_081592104.1 or WP_081774580.1

16. Tyrosine transaminase, EC 2.6.1.1, 2.6.1.5, 2.6.1.57
   2-Oxoglutarate + L-Tyrosine <-> 3-(4-Hydroxyphenyl)pyruvate + L-Glutamate  (cytosol)
   Genes: WP_005829917.1 or hisC [WP_005831272_1] or pdxR [WP_005831633_1] or WP_007787443.1 or BA6348_RS07160 [WP_025844052_1] or WP_025845552.1 or WP_025845840.1 or WP_081774580.1

17. Indolepyruvate ferredoxin oxidoreductase (hydroxyphenylpyvurate)
   3-(4-Hydroxyphenyl)pyruvate + CoA + Ferredoxin (oxidized form 4:2) <-> CO2 + H+ + 4 Hydroxyphenylacetyl CoA C29H42N7O18P3S + Ferredoxin (reduced form 4:2)  (cytosol)

18. Indolepyruvate ferredoxin oxidoreductase
   CoA + Indolepyruvate + Ferredoxin (oxidized form 4:2) <-> CO2 + H+ + Ferredoxin (reduced form 4:2) + S-2-(indol-3-yl)acetyl-CoA  (cytosol)

19. Chorismate mutase, EC 5.4.99.5
   Chorismate -> Prephenate  (cytosol)
   Genes: BA6348_RS10100 [WP_005828135_1] or aroH [WP_005831286_1] or BA6348_RS19715 [WP_005832396_1]

20. Prephenate dehydrogenase, EC 1.3.1.12
   NAD+ + Prephenate -> 3-(4-Hydroxyphenyl)pyruvate + CO2 + NADH  (cytosol)
   Genes: WP_025843793.1

21. Prephenate dehydratase, EC 4.2.1.91
   H+ + Prephenate -> CO2 + H2O + Phenylpyruvate  (cytosol)
   Genes: pheA [WP_005832402_1]